AGORA 1.03 Bacillus flexus 27Col1.1E: Terpenoid backbone biosynthesis
Organism: Bacillus flexus 27Col1.1E
18 reactions and 11 genes.

reaction | equation | compartment | EC | gene rule | PMID
Dehydrosqualene desaturase (EC 1.14.99.-) | Dehydrosqualene + 3 FAD → 4,4-Diaponeurosporene + 3 FADH2 | cytosol | - | g.209156.CDS.1884 | -
1-deoxy-D-xylulose 5-phosphate synthase | Glyceraldehyde 3-phosphate + H+ + pyruvate → CO2 + 1-deoxy-D-xylulose 5-phosphate | cytosol | 2.2.1.7 | g.209156.CDS.2345 | -
1-deoxy-D-xylulose reductoisomerase, reversible | 1-deoxy-D-xylulose 5-phosphate + H+ + NADPH ⇌ 2-C-methyl-D-erythritol 4-phosphate + NADP+ | cytosol | - | g.209156.CDS.1309 | -
2-C-methyl-D-erythritol 4-phosphate cytidylyltransferase | 2-C-methyl-D-erythritol 4-phosphate + CTP + H+ → 4-(cytidine 5-diphospho)-2-C-methyl-D-erythritol + Diphosphate | cytosol | 2.7.7.60 | g.209156.CDS.5259 | -
4-(cytidine 5-diphospho)-2-C-methyl-D-erythritol kinase | 4-(cytidine 5-diphospho)-2-C-methyl-D-erythritol + ATP → 2-phospho-4-(cytidine 5-diphospho)-2-C-methyl-D-erythritol + ADP + H+ | cytosol | 2.7.1.148 | g.209156.CDS.5217 | -
2-C-methyl-D-erythritol 2,4-cyclodiphosphate synthase | 2-phospho-4-(cytidine 5-diphospho)-2-C-methyl-D-erythritol → 2-C-methyl-D-erythritol 2,4-cyclodiphosphate + CMP | cytosol | 4.6.1.12 | g.209156.CDS.5329 | -
2C-methyl-D-erythritol 2,4 cyclodiphosphate dehydratase | 2-C-methyl-D-erythritol 2,4-cyclodiphosphate + NADH → 1-hydroxy-2-methyl-2-(E)-butenyl 4-diphosphate + H2O + NAD+ | cytosol | - | g.209156.CDS.2830 | -
1-hydroxy-2-methyl-2-(E)-butenyl 4-diphosphate reductase (dmpp) | 1-hydroxy-2-methyl-2-(E)-butenyl 4-diphosphate + H+ + NADH → Dimethylallyl diphosphate + H2O + NAD+ | cytosol | 1.17.1.2 | g.209156.CDS.2707 | -
4-hydroxy-3-methylbut-2-enyl diphosphate reductase (NADP), reversible | 1-hydroxy-2-methyl-2-(E)-butenyl 4-diphosphate + H+ + NADPH ⇌ Dimethylallyl diphosphate + H2O + NADP+ | cytosol | - | g.209156.CDS.2707 | -
1-hydroxy-2-methyl-2-(E)-butenyl 4-diphosphate reductase (ipdp) | 1-hydroxy-2-methyl-2-(E)-butenyl 4-diphosphate + H+ + NADH → H2O + Isopentenyl diphosphate + NAD+ | cytosol | 1.17.1.2 | g.209156.CDS.2707 | -
geranylgeranyltranstransferase | 2-trans,6-trans,10-trans-geranylgeranyl diphosphate(3-) + Isopentenyl diphosphate → all-trans-Pentaprenyl diphosphate + Diphosphate | cytosol | 2.5.1.81 | g.209156.CDS.1653 or g.209156.CDS.1950 | -
trans-pentaprenyltranstransferase | Isopentenyl diphosphate + all-trans-Pentaprenyl diphosphate → all-trans-Hexaprenyl diphosphate + Diphosphate | cytosol | 2.5.1.- | g.209156.CDS.1653 or g.209156.CDS.1950 | -
trans-hexaprenyltranstransferase | all-trans-Hexaprenyl diphosphate + Isopentenyl diphosphate → all-trans-Heptaprenyl diphosphate + Diphosphate | cytosol | 2.5.1.- | g.209156.CDS.1950 and g.209156.CDS.1653 | -
all-trans-Heptaprenyltransferase | all-trans-Heptaprenyl diphosphate + Isopentenyl diphosphate → all-trans-Octaprenyl diphosphate + Diphosphate | cytosol | - | unknown gene | -
isopentenyl-diphosphateNAD(P)+ oxidoreductase | 1-hydroxy-2-methyl-2-(E)-butenyl 4-diphosphate + H+ + NADPH → H2O + Isopentenyl diphosphate + NADP+ | cytosol | - | g.209156.CDS.2707 | -
geranylgeranyltransferase | 2 2-trans,6-trans,10-trans-geranylgeranyl diphosphate(3-) ⇌ Prephytoene diphosphate + Diphosphate | cytosol | - | g.209156.CDS.1263 | -
geranylgeranyltransferase | Prephytoene diphosphate ⇌ Phytoene + Diphosphate | cytosol | - | g.209156.CDS.1263 | -
geranylgeranyltransferase | Prephytoene diphosphate ⇌ 15-cis-Phytoene + Diphosphate | cytosol | - | g.209156.CDS.1263 | -

Genes: g.209156.CDS.5217, g.209156.CDS.1884, g.209156.CDS.2707, g.209156.CDS.1309, g.209156.CDS.2345, g.209156.CDS.1263, g.209156.CDS.1653, g.209156.CDS.1950, g.209156.CDS.2830, g.209156.CDS.5329, g.209156.CDS.5259